One subsystem of YH_bin_16_pep (JianfengLiu1/Biohydrogen_GEMs_iMeta), a genome-scale metabolic model of an organism or community that the file does not name: 5 reactions and 3 genes.
The model file names no subsystems; reactions are grouped by the subsystem or pathway that their identifiers have in BiGG, VMH, KEGG or MetaCyc, so a group may be only a fragment of its pathway.

reaction | equation | compartment | EC | gene rule | PMID
ORNR | Ornithine => D-Ornithine | cytosol | - | YH_bin_16_GM001302 | -
O45AM | D-Ornithine => (2R,4S)-2,4-diaminopentanoate + H+ | cytosol | - | - | -
DOP1 | (2R,4S)-2,4-diaminopentanoate + H2O + Nicotinamide adenine dinucleotide phosphate => 2-amino-4-oxopentanoate + Nicotinamide adenine dinucleotide phosphate - reduced + Ammonium | cytosol | - | YH_bin_16_GM001010 | -
A24T | 2-amino-4-oxopentanoate + Coenzyme A => Acetyl-CoA + D-Alanine | cytosol | - | YH_bin_16_GM000991 | -
DOP2 | (2R,4S)-2,4-diaminopentanoate + H2O + Nicotinamide adenine dinucleotide => 2-amino-4-oxopentanoate + Nicotinamide adenine dinucleotide - reduced + Ammonium | cytosol | - | YH_bin_16_GM001010 | -

Subsystem: D-Arginine and D-ornithine metabolism